Cardiolipin Biosynthesis CL(10:0/12:0/14:1(9Z)/28:1(11Z)) (SMP0002979, PW003777)

Organism: Saccharomyces cerevisiae
Category: Metabolite Pathway / Metabolic

Description
The biosynthesis of cardiolipin (CL) begins in the endoplasmic reticulum. Glycerone phosphate interacts with an NADPH resulting in the release of NADP and glycerol 3-phosphate. Glycerol 3-phosphate reacts with glycerol-3-phosphate O-acyltransferase resulting in the release of 1-acyl-sn-glycerol 3-phosphate (lysophosphatidic acid or LysoPA). The resulting compound reacts with an acyl-CoA via lysophosphatidate acyltransferase, resulting in the release of a phosphatidic acid (PA or 1,2-diacyl-sn-glycerol 3-phosphate). Phosphatidic acid is transported to the mitochondrial outer membrane. Once in, it gets transported into the mitochondrial inner membrane. The phosphatidic acid reacts with cytidine triphosphate through a phosphatidate cytidyltransferase resulting in the release of a CDP-diacylglycerol (CDP-DG). The resulting compound reacts with a glycerol 3-phosphate through a CDP-diacylglycerol-glycerol-3-phosphate 3-phosphatidyltransferase resulting in the release of cytidine monophosphate and phosphatidylglycerophosphate (PGP). PGP reacts with phosphatidylglycerophosphatase GEP4 resulting in the release of phosphatidylglycerol (PG). PG reacts with a CDP-DG through a cardiolipin synthase resulting in the release of CL and cytidine monophosphate. Cardiolipin remodelling begins with the removal of an acyl chain to form 1-monolysocardiolipin (1-MLCL) via the lipase Cld1p. This is followed by the enzyme Taz1p transferring an acyl chain from a phospholipid (e.g. phosphatidylcholine) to reform cardiolipin.

Reactions
1. Hydrogen Ion + Glycerone phosphate + NADPH => NADP + Glycerol 3-phosphate
2. (2E)-Hexadecenoyl-CoA + Glycerol 3-phosphate => Coenzyme A + 1-palmitoylglycerol 3-phosphate; catalysed by Glycerol-3-phosphate O-acyltransferase (GPT2, SCT1)
3. Palmityl-CoA + 1-palmitoylglycerol 3-phosphate => Coenzyme A + PA(10:0/12:0); catalysed by oleoyl-CoA: lysophosphatidate acyltransferase (LOA1, ALE1, TGL4, SLC1, TGL5)
4. Transport: PA(10:0/12:0) [Endoplasmic Reticulum] => PA(10:0/12:0) [Mitochondrial Outer Membrane]; transporter: ERMES COMPLEX (MMM1, MDM12, MDM10, MDM34)
5. Transport: PA(10:0/12:0) [Mitochondrial Outer Membrane] => PA(10:0/12:0) [Inner Membrane]; transporter: Ups1/Mdm35p heterodimer (UPS1, MDM35)
6. PA(10:0/12:0) + Cytidine triphosphate + Hydrogen Ion => CDP-DG(10:0/12:0) + Pyrophosphate; catalysed by Phosphatidate cytidylyltransferase (CDS1, TAM41); EC 2.7.7.41
7. CDP-DG(10:0/12:0) + Glycerol 3-phosphate => Cytidine monophosphate + PGP(16:0/16:0) + Hydrogen Ion; catalysed by CDP-diacylglycerol--glycerol-3-phosphate 3-phosphatidyltransferase (PGS1); EC 2.7.8.5
8. Water + PGP(16:0/16:0) => PG(16:0/16:0) + Phosphate; catalysed by Phosphatidylglycerophosphatase GEP4, mitochondrial (GEP4); EC 3.1.3.27
9. PG(16:0/16:0) + CDP-DG(14:1(9Z)/28:1(11Z)) => Cytidine monophosphate + Hydrogen Ion + CL(10:0/12:0/14:1(9Z)/28:1(11Z)); catalysed by Cardiolipin synthase (CMP-forming) (CRD1); EC 2.7.8.41
10. CL(10:0/12:0/14:1(9Z)/28:1(11Z)) => CL(10:0/12:0/14:1(9Z)/28:1(11Z)) (the change is not specified)
11. CL(10:0/12:0/14:1(9Z)/28:1(11Z)) => 1-MLCL(0:0/10:0/12:0/14:1(9Z)); catalysed by lipase Cldp1 (CENPK1137D_3078)
12. 1-MLCL(0:0/10:0/12:0/14:1(9Z)) => 2-MLCL(10:0/12:0/14:1(9Z)/0:0)
13. 2-MLCL(10:0/12:0/14:1(9Z)/0:0) => 2-MLCL(10:0/12:0/14:1(9Z)/0:0) (the change is not specified)
14. 2-MLCL(10:0/12:0/14:1(9Z)/0:0) => CL(10:0/12:0/14:1(9Z)/28:1(11Z)); catalysed by transacylase Taz1p (CENPK1137D_1833)

Proteins
Glycerol-3-phosphate O-acyltransferase 2 (GPT2, P36148); Glycerol-3-phosphate O-acyltransferase 1 (SCT1, P32784); acyl-CoA:lyso-phospholipid acyltransferase (ALE1, Q08548); Probable 1-acyl-sn-glycerol-3-phosphate acyltransferase (SLC1, P33333); Lipase 4 (TGL4, P36165); Lysophosphatidic acid:oleoyl-CoA acyltransferase 1 (LOA1, Q06508); Lipase 5 (TGL5, Q12043); CDP-diacylglycerol--glycerol-3-phosphate 3-phosphatidyltransferase (PGS1, P25578); Phosphatidate cytidylyltransferase, mitochondrial (TAM41, P53230); Phosphatidylglycerophosphatase GEP4, mitochondrial (GEP4, P38812); Protein UPS1, mitochondrial (UPS1, Q05776); Mitochondrial distribution and morphology protein 34 (MDM34, P53083); Phosphatidate cytidylyltransferase (CDS1, P38221); Mitochondrial distribution and morphology protein 35 (MDM35, O60200); Maintenance of mitochondrial morphology protein 1 (MMM1, P41800); Mitochondrial distribution and morphology protein 10 (MDM10, P18409); Mitochondrial distribution and morphology protein 12 (MDM12, Q92328); Cardiolipin synthase (CMP-forming) (CRD1, Q07560); lipase Cldp1 (CENPK1137D_3078, N1P9W4); transacylase Taz1p (CENPK1137D_1833, N1NWI7)

Metabolites
(2E)-Hexadecenoyl-CoA; 1-MLCL(0:0/10:0/12:0/14:1(9Z)); 1-palmitoylglycerol 3-phosphate; 2-MLCL(10:0/12:0/14:1(9Z)/0:0); CDP-DG(10:0/12:0); CDP-DG(14:1(9Z)/28:1(11Z)); CL(10:0/12:0/14:1(9Z)/28:1(11Z)); Coenzyme A; Cytidine monophosphate; Cytidine triphosphate; Glycerol 3-phosphate; Glycerone phosphate; Hydrogen Ion; NADP; NADPH; PA(10:0/12:0); PG(16:0/16:0); PGP(16:0/16:0); Palmityl-CoA; Phosphate; Pyrophosphate; Water

References
PMID 8196651, PMID 7961476, PMID 15210723, PMID 7476212, PMID 8789261, PMID 9169874, PMID 11544256, PMID 8196765, PMID 24374639, PMID 7608137, PMID 1332308, PMID 8972579, PMID 8203164